One subsystem of new_model_v3 (LewisLabUCSD/celegans_reconciliation), a genome-scale metabolic model of an organism or community that the file does not name: 18 reactions and 20 genes.

1. Beta oxidation of oleic acid (mitochondrial)
   CoA + NAD+ + H2O + FAD + Octadecenoyl-CoA (n-C18:1CoA) => Acetyl-CoA + NADH + H+ + FADH2 + Palmitoleyl-coA  (mitochondrion)
   Genes: (T25G12.5 or K05F1.3 or C55B7.40 or C55B7.42) and ((T05G5.6 or Y105E8A.4) or (T08B2.7 or ech-1) or F43H9.1) and ((T08B2.7 or ech-1) or (B0272.3 or F54C8.1 or F01G10.2 or F01G10.3 or R09B5.6)) and (B0303.3 or F53A2.7)

2. Beta oxidation of palmitoleic acid (mitochondrial)
   4 CoA + 4 NAD+ + 4 H2O + 3 FAD + Palmitoleyl-coA => 4 Acetyl-CoA + 4 NADH + 4 H+ + 3 FADH2 + Octanoyl-CoA (n-C8:0CoA)  (mitochondrion)
   Genes: (T25G12.5 or K05F1.3 or C55B7.40 or C55B7.42) and (R06F6.9 or B0272.4) and ((T05G5.6 or Y105E8A.4) or (T08B2.7 or ech-1) or F43H9.1) and ((T08B2.7 or ech-1) or (B0272.3 or F54C8.1 or F01G10.2 or F01G10.3 or R09B5.6)) and (B0303.3 or F53A2.7)

3. Beta oxidation of vaccenic acid (mitochondrial)
   5 CoA + 5 NAD+ + 5 H2O + 4 FAD + Vaccenyl coenzyme A => 5 Acetyl-CoA + 5 NADH + 5 H+ + 4 FADH2 + Octanoyl-CoA (n-C8:0CoA)  (mitochondrion)
   Genes: (T25G12.5 or K05F1.3 or C55B7.40 or C55B7.42) and (R06F6.9 or B0272.4) and ((T05G5.6 or Y105E8A.4) or (T08B2.7 or ech-1) or F43H9.1) and ((T08B2.7 or ech-1) or (B0272.3 or F54C8.1 or F01G10.2 or F01G10.3 or R09B5.6)) and (B0303.3 or F53A2.7)

4. Beta oxidation of linoleic acid (mitochondrial)
   2 CoA + 2 NAD+ + 2 H2O + 2 FAD + linoleic coenzyme A => 2 Acetyl-CoA + 2 NADH + 2 H+ + 2 FADH2 + Intermediary fatty acid C14:2  (mitochondrion)
   Genes: (T25G12.5 or K05F1.3 or C55B7.40 or C55B7.42) and ((T05G5.6 or Y105E8A.4) or (T08B2.7 or ech-1) or F43H9.1) and ((T08B2.7 or ech-1) or (B0272.3 or F54C8.1 or F01G10.2 or F01G10.3 or R09B5.6)) and (B0303.3 or F53A2.7)

5. Beta oxidation of intermediary fatty acid C14:2 (mitochondrial)
   3 CoA + 3 NAD+ + 3 H2O + NADPH + 2 FAD + Intermediary fatty acid C14:2 => 3 Acetyl-CoA + 3 NADH + 2 H+ + NADP+ + 2 FADH2 + Octanoyl-CoA (n-C8:0CoA)  (mitochondrion)
   Genes: (T25G12.5 or K05F1.3 or C55B7.40 or C55B7.42) and (R06F6.9 or B0272.4) and (W01C9.4 or T05C12.3) and ((T05G5.6 or Y105E8A.4) or (T08B2.7 or ech-1) or F43H9.1) and ((T08B2.7 or ech-1) or (B0272.3 or F54C8.1 or F01G10.2 or F01G10.3 or R09B5.6)) and (B0303.3 or F53A2.7)

6. Beta oxidation of eicosatrieonic acid (mitochondrial)
   2 CoA + 2 NAD+ + 2 H2O + 2 FAD + dihomo-gamma-linolenyl coenzyme A => 2 Acetyl-CoA + 2 NADH + 2 H+ + 2 FADH2 + Intermediary fatty acid C16:3  (mitochondrion)
   Genes: (T25G12.5 or K05F1.3 or C55B7.40 or C55B7.42) and ((T05G5.6 or Y105E8A.4) or (T08B2.7 or ech-1) or F43H9.1) and ((T08B2.7 or ech-1) or (B0272.3 or F54C8.1 or F01G10.2 or F01G10.3 or R09B5.6)) and (B0303.3 or F53A2.7)

7. Beta oxidation of intermediary fatty acid C16:3 (mitochondrial)
   CoA + NAD+ + H2O + NADPH + FAD + Intermediary fatty acid C16:3 => Acetyl-CoA + NADH + NADP+ + FADH2 + Intermediary fatty acid C14:2  (mitochondrion)
   Genes: (T25G12.5 or K05F1.3 or C55B7.40 or C55B7.42) and (R06F6.9 or B0272.4) and (W01C9.4 or T05C12.3) and ((T05G5.6 or Y105E8A.4) or (T08B2.7 or ech-1) or F43H9.1) and ((T08B2.7 or ech-1) or (B0272.3 or F54C8.1 or F01G10.2 or F01G10.3 or R09B5.6)) and (B0303.3 or F53A2.7)

8. Beta oxidation of arachidonic acid (mitochondrial)
   2 CoA + 2 NAD+ + 2 H2O + FAD + C20:4-CoA => 2 Acetyl-CoA + 2 NADH + 2 H+ + FADH2 + Intermediary fatty acid C16:3  (mitochondrion)
   Genes: (T25G12.5 or K05F1.3 or C55B7.40 or C55B7.42) and (R06F6.9 or B0272.4) and ((T05G5.6 or Y105E8A.4) or (T08B2.7 or ech-1) or F43H9.1) and ((T08B2.7 or ech-1) or (B0272.3 or F54C8.1 or F01G10.2 or F01G10.3 or R09B5.6)) and (B0303.3 or F53A2.7)

9. Beta oxidation of eicosatetraeonic acid (mitochondrial)
   2 CoA + 2 NAD+ + 2 H2O + 2 FAD + eicosatetranoyl coenzyme A => 2 Acetyl-CoA + 2 NADH + 2 H+ + 2 FADH2 + Intermediary fatty acid C16:4  (mitochondrion)
   Genes: (T25G12.5 or K05F1.3 or C55B7.40 or C55B7.42) and ((T05G5.6 or Y105E8A.4) or (T08B2.7 or ech-1) or F43H9.1) and ((T08B2.7 or ech-1) or (B0272.3 or F54C8.1 or F01G10.2 or F01G10.3 or R09B5.6)) and (B0303.3 or F53A2.7)

10. Beta oxidation of intermediary fatty acid C16:4 (mitochondrial)
   4 CoA + 4 NAD+ + 4 H2O + 2 NADPH + 3 FAD + Intermediary fatty acid C16:4 => 4 Acetyl-CoA + 4 NADH + 2 H+ + 2 NADP+ + 3 FADH2 + Intermediary fatty acid C8:1  (mitochondrion)
   Genes: (T25G12.5 or K05F1.3 or C55B7.40 or C55B7.42) and (R06F6.9 or B0272.4) and (W01C9.4 or T05C12.3) and ((T05G5.6 or Y105E8A.4) or (T08B2.7 or ech-1) or F43H9.1) and ((T08B2.7 or ech-1) or (B0272.3 or F54C8.1 or F01G10.2 or F01G10.3 or R09B5.6)) and (B0303.3 or F53A2.7)

11. Beta oxidation of intermediary fatty acid fa8p1n3
   2 CoA + 2 NAD+ + 2 H2O + FAD + Intermediary fatty acid C8:1 => 2 Acetyl-CoA + 2 NADH + 2 H+ + FADH2 + Butanoyl-CoA  (mitochondrion)
   Genes: (T25G12.5 or K05F1.3 or C55B7.40) and (R06F6.9 or B0272.4) and ((T05G5.6 or Y105E8A.4) or (T08B2.7 or ech-1) or F43H9.1) and ((T08B2.7 or ech-1) or (B0272.3 or F54C8.1 or F01G10.2 or F01G10.3 or R09B5.6)) and (B0303.3 or F53A2.7)

12. Beta oxidation of eicosapentanoic acid (mitochondrial)
   2 CoA + 2 NAD+ + 2 H2O + FAD + timnodonyl coenzyme A => 2 Acetyl-CoA + 2 NADH + 2 H+ + FADH2 + Intermediary fatty acid C16:4  (mitochondrion)
   Genes: (T25G12.5 or K05F1.3 or C55B7.40 or C55B7.42) and (R06F6.9 or B0272.4) and ((T05G5.6 or Y105E8A.4) or (T08B2.7 or ech-1) or F43H9.1) and ((T08B2.7 or ech-1) or (B0272.3 or F54C8.1 or F01G10.2 or F01G10.3 or R09B5.6)) and (B0303.3 or F53A2.7)

13. Beta oxidation of fa17p0iso (mitochondrial)
   CoA + NAD+ + H2O + FAD + Fatty acyl (C17:iso) coa => Acetyl-CoA + NADH + H+ + FADH2 + Fatty acyl (C15:iso) coa  (mitochondrion)
   Genes: (T25G12.5 or K05F1.3 or C55B7.40 or C55B7.42) and ((T05G5.6 or Y105E8A.4) or (T08B2.7 or ech-1) or F43H9.1) and ((T08B2.7 or ech-1) or (B0272.3 or F54C8.1 or F01G10.2 or F01G10.3 or R09B5.6)) and (B0303.3 or F53A2.7)

14. Beta oxidation of fa15p0iso (mitochondrial)
   3 CoA + 3 NAD+ + 3 H2O + 3 FAD + Fatty acyl (C15:iso) coa => 3 Acetyl-CoA + 3 NADH + 3 H+ + 3 FADH2 + Fatty acyl (C9:iso) coa  (mitochondrion)
   Genes: (T25G12.5 or K05F1.3 or C55B7.40 or C55B7.42) and ((T05G5.6 or Y105E8A.4) or (T08B2.7 or ech-1) or F43H9.1) and ((T08B2.7 or ech-1) or (B0272.3 or F54C8.1 or F01G10.2 or F01G10.3 or R09B5.6)) and (B0303.3 or F53A2.7)

15. Beta oxidation of fa9p0iso
   2 CoA + 2 NAD+ + 2 H2O + 2 FAD + Fatty acyl (C9:iso) coa => 2 Acetyl-CoA + 2 NADH + 2 H+ + 2 FADH2 + Isovaleryl-CoA  (mitochondrion)
   Genes: (T25G12.5 or K05F1.3 or C55B7.40) and ((T05G5.6 or Y105E8A.4) or (T08B2.7 or ech-1) or F43H9.1) and ((T08B2.7 or ech-1) or (B0272.3 or F54C8.1 or F01G10.2 or F01G10.3 or R09B5.6)) and (B0303.3 or F53A2.7)

16. Beta oxidation of fa19c11 (mitochondrial)
   CoA + NAD+ + H2O + FAD + cis-11,12-methyleneoctadecanoyl coa => Acetyl-CoA + NADH + H+ + FADH2 + cis-9,10-methylenehexadecanoyl coa  (mitochondrion)
   Genes: (T25G12.5 or K05F1.3 or C55B7.40 or C55B7.42) and ((T05G5.6 or Y105E8A.4) or (T08B2.7 or ech-1) or F43H9.1) and ((T08B2.7 or ech-1) or (B0272.3 or F54C8.1 or F01G10.2 or F01G10.3 or R09B5.6)) and (B0303.3 or F53A2.7)

17. Beta oxidation of fa17c9 (mitochondrial)
   3 CoA + 3 NAD+ + 3 H2O + 3 FAD + cis-9,10-methylenehexadecanoyl coa => 3 Acetyl-CoA + 3 NADH + 3 H+ + 3 FADH2 + cis-3,4-methylenedecanoyl coa  (mitochondrion)
   Genes: (T25G12.5 or K05F1.3 or C55B7.40 or C55B7.42) and ((T05G5.6 or Y105E8A.4) or (T08B2.7 or ech-1) or F43H9.1) and ((T08B2.7 or ech-1) or (B0272.3 or F54C8.1 or F01G10.2 or F01G10.3 or R09B5.6)) and (B0303.3 or F53A2.7)

18. Beta oxidation of stcoa (mitochondrial)
   CoA + NAD+ + H2O + FAD + Stearoyl-CoA (n-C18:0CoA) => Acetyl-CoA + NADH + H+ + FADH2 + Palmitoyl-CoA (n-C16:0CoA)  (mitochondrion)
   Genes: (T25G12.5 or K05F1.3 or C55B7.40 or C55B7.42) and ((T05G5.6 or Y105E8A.4) or (T08B2.7 or ech-1) or F43H9.1) and ((T08B2.7 or ech-1) or (B0272.3 or F54C8.1 or F01G10.2 or F01G10.3 or R09B5.6)) and (B0303.3 or F53A2.7)

Genes: T25G12.5, K05F1.3, C55B7.40, C55B7.42, R06F6.9, B0272.4, T05G5.6, Y105E8A.4, T08B2.7, ech-1, F43H9.1, B0272.3, F54C8.1, F01G10.2, F01G10.3, R09B5.6, B0303.3, F53A2.7, W01C9.4, T05C12.3

Subsystem: Mitochondrial fatty acid beta oxidation